One subsystem of Path2Models BMID000000141155, a genome-scale metabolic model of Burkholderia cenocepacia (strain HI2424): 56 reactions and 75 genes.
The model assigns no subsystems; reactions are grouped by the KEGG pathway of their KEGG reaction, so a group may be only a fragment of its pathway. Arrows are two-way because the pipeline did not curate directions.

1. Bilirubin:oxygen oxidoreductase, EC 1.3.3.5
   2 H2O + 2 biliverdin(2-) ⇌ dioxygen + 2 bilirubin(2-)  (intracellular)
   Genes: Bcen2424_2521
   KEGG R02394

2. Coproporphyrinogen:oxygen oxidoreductase(decarboxylating), EC 1.3.3.3
   2 H(+) + dioxygen + coproporphyrinogen III(4-) ⇌ 2 CO(2) + 2 H2O + protoporphyrinogen(2-)  (intracellular)
   Genes: Bcen2424_2296 or Bcen2424_0914 or Bcen2424_0995 or MetaCyc_GHR7_938_MONOMER or MetaCyc_GHR7_1022_MONOMER or MetaCyc_GHR7_2363_MONOMER
   KEGG R03220

3. coproporphyrinogen-III:S-adenosyl-L-methionine oxidoreductase(decarboxylating), EC 1.3.99.22
   2 CO(2) + 2 5'-deoxyadenosine + protoporphyrinogen(2-) + 2 L-methionine zwitterion ⇌ 2 S-adenosyl-L-methionine + coproporphyrinogen III(4-)  (intracellular)
   Genes: Bcen2424_0914 or Bcen2424_0995 or Bcen2424_2296 or MetaCyc_GHR7_938_MONOMER or MetaCyc_GHR7_1022_MONOMER
   KEGG R06895

4. S-adenosyl-L-methionine:uroporphyrin-III C-methyltransferase, EC 2.1.1.107
   H(+) + 2 S-adenosyl-L-homocysteine + dihydrosirohydrochlorin ⇌ 2 S-adenosyl-L-methionine + uroporphyrinogen III(8-)  (intracellular)
   Genes: Bcen2424_1654 or Bcen2424_2424 or Bcen2424_2470 or Bcen2424_4509
   KEGG R03194

5. S-adenosyl-L-methionine:cobalt-factor-II C20-methyltransferase, EC 2.1.1.151
   H(+) + S-adenosyl-L-homocysteine + cobalt-factor III ⇌ S-adenosyl-L-methionine + cobalt-sirohydrochlorin  (intracellular)
   Genes: Bcen2424_1672
   KEGG R05808

6. R05809, EC 2.1.1.131
   S-adenosyl-L-homocysteine + cobalt-precorrin 4 ⇌ S-adenosyl-L-methionine + cobalt-precorrin 3  (intracellular)
   Genes: Bcen2424_1671
   KEGG R05809

7. cobalt-precorrin-4 methyltransferase, EC 2.1.1.133
   H(+) + S-adenosyl-L-homocysteine + cobalt-precorrin 5 ⇌ S-adenosyl-L-methionine + cobalt-precorrin 4  (intracellular)
   Genes: Bcen2424_1678
   KEGG R05810

8. S-adenosyl-L-methionine:precorrin-4 C20-methyltransferase, EC 2.1.1.130
   H(+) + precorrin-3A(7-) + S-adenosyl-L-homocysteine ⇌ S-adenosyl-L-methionine + dihydrosirohydrochlorin  (intracellular)
   Genes: Bcen2424_1672
   KEGG R03948

9. S-adenosyl-L-methionine:precorrin-3B C17-methyltransferase, EC 2.1.1.131
   2 H(+) + precorrin-4(8-) + S-adenosyl-L-homocysteine ⇌ precorrin-3B(7-) + S-adenosyl-L-methionine  (intracellular)
   Genes: Bcen2424_1671
   KEGG R05180

10. S-adenosyl-L-methionine:precorrin-4 C11 methyltransferase, EC 2.1.1.133
   H(+) + precorrin-5(8-) + S-adenosyl-L-homocysteine ⇌ precorrin-4(8-) + S-adenosyl-L-methionine  (intracellular)
   Genes: Bcen2424_1678 or MetaCyc_GHR7_1724_MONOMER
   KEGG R05181

11. S-Adenosyl-L-methionine:1-precorrin-6Y C5,15-methyltransferase (C-12-decarboxylating), EC 2.1.1.132
   2 H(+) + CO(2) + precorrin-8X(7-) + 2 S-adenosyl-L-homocysteine ⇌ 2 S-adenosyl-L-methionine + precorrin-6B  (intracellular)
   Genes: Bcen2424_1675 or MetaCyc_GHR7_1721_MONOMER
   KEGG R05149

12. S-adenosyl-L-methionine:cobalt-precorrin-5B (C1)-methyltransferase, EC 2.1.1.195
   2 H(+) + S-adenosyl-L-homocysteine + cobalt-precorrin-6A ⇌ S-adenosyl-L-methionine + Cobalt-precorrin 5B  (intracellular)
   Genes: Bcen2424_1676
   KEGG R07773

13. cobalt-precorrin 5A acylhydrolase, EC 3.7.1.12
   H(+) + acetaldehyde + Cobalt-precorrin 5B ⇌ 2 H(+) + H2O + cobalt-precorrin 5  (intracellular)
   Genes: Bcen2424_1653 or Bcen2424_1671
   KEGG R07772

14. S-adenosyl-L-methionine:magnesium-protoporphyrin-IX O-methyltransferase, EC 2.1.1.11
   S-adenosyl-L-homocysteine + magnesium-protoporphyrin IX 13-monomethyl ester ⇌ S-adenosyl-L-methionine + Mg-protoporphyrin  (intracellular)
   KEGG R04237

15. Magnesium-protoporphyrin IX chelatase, EC 6.6.1.1
   H2O + ATP + Mg(2+) + Protoporphyrin ⇌ 3 H(+) + ADP + phosphate + Mg-protoporphyrin  (intracellular)
   Genes: Bcen2424_1658 or MetaCyc_GHR7_2940_MONOMER or MetaCyc_GHR7_1704_MONOMER
   KEGG R03877

16. precorrin-6Y:NADP+ oxidoreductase, EC 1.3.1.54
   H(+) + H(+) + precorrin-6A + NADPH ⇌ NADP(+) + precorrin-6B  (intracellular)
   Genes: Bcen2424_1677
   KEGG R05150

17. L-glutamate-semialdehyde: NADP+ oxidoreductase(L-glutamyl-tRNA(Glu)-forming), EC 1.2.1.70
   H(+) + NADPH + L-glutamyl-tRNA(Glu) ⇌ (S)-4-amino-5-oxopentanoic acid zwitterion + NADP(+) + tRNA(Glu)  (intracellular)
   Genes: Bcen2424_0511 or MetaCyc_GHR7_527_MONOMER
   KEGG R04109

18. (S)-4-Amino-5-oxopentanoate 4,5-aminomutase, EC 5.4.3.8
   5-aminolevulinate ⇌ (S)-4-amino-5-oxopentanoic acid zwitterion  (intracellular)
   Genes: Bcen2424_0961 or Bcen2424_5913 or MetaCyc_GHR7_986_MONOMER
   KEGG R02272

19. R05812, EC 1.3.1.54
   H(+) + cobalt-precorrin-6A + NADPH ⇌ NADP(+) + cobalt-dihydro-precorrin 6  (intracellular)
   Genes: Bcen2424_1677
   KEGG R05812

20. magnesium-protoporphyrin-IX 13-monomethyl ester,NADPH:oxygen oxidoreductase (hydroxylating), EC 1.14.13.81
   H2O + NADP(+) + 131-hydroxy-magnesium-protoporphyrin IX 13-monomethyl ester ⇌ H(+) + dioxygen + NADPH + magnesium-protoporphyrin IX 13-monomethyl ester  (intracellular)
   KEGG R06265

21. precorrin-3A,NADH:oxygen oxidoreductase (20-hydroxylating), EC 1.14.13.83
   H(+) + NADH(2-) + precorrin-3A(7-) + dioxygen ⇌ precorrin-3B(7-) + H2O + NAD(+)  (intracellular)
   Genes: Bcen2424_1674
   KEGG R05217

22. magnesium-protoporphyrin-IX 13-monomethyl ester,NADPH:oxygen oxidoreductase (hydroxylating), EC 1.14.13.81
   2 H2O + NADP(+) + 131-oxo-magnesium-protoporphyrin IX 13-monomethyl ester ⇌ H(+) + dioxygen + NADPH + 131-hydroxy-magnesium-protoporphyrin IX 13-monomethyl ester  (intracellular)
   KEGG R06266

23. magnesium-protoporphyrin-IX 13-monomethyl ester,NADPH:oxygen oxidoreductase (hydroxylating), EC 1.14.13.81
   2 H2O + NADP(+) + divinyl protochlorophyllide a ⇌ H(+) + dioxygen + NADPH + 131-oxo-magnesium-protoporphyrin IX 13-monomethyl ester  (intracellular)
   KEGG R06267

24. protoporphyrinogen-IX:oxygen oxidoreductase, EC 1.3.3.4
   3 hydrogen peroxide + Protoporphyrin ⇌ protoporphyrinogen(2-) + 3 dioxygen  (intracellular)
   KEGG R03222

25. Chlorophyllide-a:NADP+ 7,8-oxidoreductase, EC 1.3.1.33
   H(+) + NADPH + monovinyl protochlorophyllide a ⇌ NADP(+) + chlorophyllide a  (intracellular)
   KEGG R03845

26. ATP-dependent ferredoxin:protochlorophyllide-a 7,8-oxidoreductase, EC 1.3.7.7
   reduced ferredoxin + 2 ATP + chlorophyllide a ⇌ oxidized ferredoxin + 2 ADP + 2 phosphate + monovinyl protochlorophyllide a  (intracellular)
   KEGG R06282

27. chlorophyllide-a:NADP+ oxidoreductase, EC 1.3.1.33, 1.3.1.75
   H(+) + NADPH + divinyl protochlorophyllide a ⇌ NADP(+) + monovinyl protochlorophyllide a  (intracellular)
   KEGG R06896

28. L-glutamate:tRNA(Glu) ligase (AMP-forming), EC 6.1.1.17, 6.1.1.24
   ATP + L-glutamate + tRNA(Glu) ⇌ diphosphate(3-) + AMP + L-glutamyl-tRNA(Glu)  (intracellular)
   Genes: Bcen2424_2056 or MetaCyc_GHR7_2113_MONOMER or MetaCyc_GHR7_2382_MONOMER
   KEGG R05578

29. protoheme IX farnesyltransferase, EC 2.5.1.-
   H2O + heme b + Farnesyl diphosphate ⇌ diphosphate(3-) + ferroheme o  (intracellular)
   Genes: Bcen2424_2837 or MetaCyc_GHR7_2909_MONOMER
   KEGG R07411

30. R07412
   ferroheme o ⇌ heme a  (intracellular)
   Genes: Bcen2424_2838
   KEGG R07412

31. R05222, EC 2.7.7.62
   H(+) + GTP + adenosylcobinamide phosphate(1-) ⇌ diphosphate(3-) + adenosylcobinamide-GDP  (intracellular)
   Genes: Bcen2424_2447 or MetaCyc_GHR7_2516_MONOMER
   KEGG R05222

32. R05223, EC 2.7.8.26
   H(+) + GMP(3-) + adenosylcobalamin ⇌ adenosylcobinamide-GDP + alpha-ribazole  (intracellular)
   Genes: Bcen2424_2452 or MetaCyc_GHR7_2521_MONOMER
   KEGG R05223

33. R04594, EC 3.1.3.73
   alpha-ribazole + phosphate ⇌ alpha-ribazole 5'-phosphate(2-) + H2O  (intracellular)
   Genes: Bcen2424_2451
   KEGG R04594

34. Nicotinate-nucleotide:dimethylbenzimidazole phospho-D-ribosyltransferase, EC 2.4.2.21
   H(+) + alpha-ribazole 5'-phosphate(2-) + nicotinate ⇌ 5,6-dimethylbenzimidazole + nicotinate beta-D-ribonucleotide  (intracellular)
   Genes: Bcen2424_2453 or MetaCyc_GHR7_2522_MONOMER
   KEGG R04148

35. sirohydrochlorin cobalt-lyase, EC 4.99.1.3
   H(+) + cobalt-sirohydrochlorin ⇌ Co(2+) + sirohydrochlorin  (intracellular)
   Genes: Bcen2424_2469
   KEGG R05807

36. hydrogenobyrinic-acid-a,c-diamide:cobalt cobalt-ligase (ADP-forming), EC 6.6.1.2
   H2O + ATP + Co(2+) + hydrogenobyrinate a,c-diamide ⇌ 3 H(+) + ADP + phosphate + cob(II)yrinic acid a,c diamide(4-)  (intracellular)
   Genes: Bcen2424_1657 or MetaCyc_GHR7_1703_MONOMER
   KEGG R05227

37. cobyrinate:L-glutamine amido-ligase (ADP-forming), EC 6.3.5.11
   2 H(+) + 2 ADP + 2 L-glutamate + 2 phosphate + cob(II)yrinic acid a,c diamide(4-) ⇌ cob(II)yrinate(6-) + 2 H2O + 2 ATP + 2 L-glutamine zwitterion  (intracellular)
   Genes: Bcen2424_1651
   KEGG R05815

38. R05814, EC 5.4.1.2
   cob(II)yrinate(6-) ⇌ cobalt-precorrin-8X  (intracellular)
   Genes: Bcen2424_1673
   KEGG R05814

39. R05224, EC 6.3.5.9
   2 H2O + 2 ATP + 2 L-glutamine zwitterion + hydrogenobyrinate ⇌ 2 H(+) + 2 ADP + 2 L-glutamate + 2 phosphate + hydrogenobyrinate a,c-diamide  (intracellular)
   Genes: Bcen2424_1651 or MetaCyc_GHR7_6273_MONOMER or MetaCyc_GHR7_5773_MONOMER or MetaCyc_GHR7_99_MONOMER or MetaCyc_GHR7_945_MONOMER or MetaCyc_GHR7_1697_MONOMER or MetaCyc_GHR7_2504_MONOMER or MetaCyc_GHR7_2513_MONOMER or MetaCyc_GHR7_2845_MONOMER
   KEGG R05224

40. R05225, EC 6.3.5.10
   4 H(+) + 4 ADP + adenosylcobyrate + 4 L-glutamate + 4 phosphate ⇌ adenosylcob(III)yrinate a,c-diamide + 4 H2O + 4 ATP + 4 L-glutamine zwitterion  (intracellular)
   Genes: Bcen2424_2446 or MetaCyc_GHR7_2515_MONOMER
   KEGG R05225

41. ATP:cob(I)yrinic acid-a,c-diamide Cobeta-adenosyltransferase, EC 2.5.1.17
   H(+) + ATP + Cob(I)yrinate a,c diamide ⇌ adenosylcob(III)yrinate a,c-diamide + triphosphate(4-)  (intracellular)
   Genes: Bcen2424_0736 or Bcen2424_1652
   KEGG R05220

42. ATP:cobinamide Cobeta-adenosyltransferase, EC 2.5.1.17
   H(+) + cob(I)inamide + ATP ⇌ triphosphate(4-) + adenosylcobinamide  (intracellular)
   Genes: Bcen2424_0736 or Bcen2424_1652 or MetaCyc_GHR7_759_MONOMER or MetaCyc_GHR7_1698_MONOMER
   KEGG R07268

43. R05221, EC 2.7.1.156
   H(+) + ADP + adenosylcobinamide phosphate(1-) ⇌ ATP + adenosylcobinamide  (intracellular)
   Genes: Bcen2424_2447 or MetaCyc_GHR7_2516_MONOMER
   KEGG R05221

44. R06558, EC 2.7.1.156
   H(+) + GTP + adenosylcobinamide ⇌ H(+) + GDP(2-) + adenosylcobinamide phosphate(1-)  (intracellular)
   Genes: Bcen2424_2447
   KEGG R06558

45. adenosylcobyric acid:(R)-1-aminopropan-2-yl phosphate ligase, EC 6.3.1.10
   H(+) + ADP + adenosylcobinamide phosphate(1-) + phosphate ⇌ (R)-1-ammoniopropan-2-yl phosphate(1-) + ATP + adenosylcobyrate  (intracellular)
   Genes: Bcen2424_1074 or Bcen2424_2448 or Bcen2424_2449 or MetaCyc_GHR7_2517_MONOMER
   KEGG R06529

46. adenosylcobyric acid:(R)-1-aminopropan-2-ol ligase (ADP-forming), EC 6.3.1.10
   H(+) + adenosylcobinamide + ADP + phosphate ⇌ (2R)-2-hydroxypropylammonium + ATP + adenosylcobyrate  (intracellular)
   Genes: Bcen2424_1074 or Bcen2424_2448 or Bcen2424_2449
   KEGG R07302

47. adenosylcobinamide amidohydrolase, EC 3.5.1.90
   H2O + adenosylcobinamide ⇌ (2R)-2-hydroxypropylammonium + adenosylcobyrate  (intracellular)
   Genes: Bcen2424_1074 or Bcen2424_2448 or Bcen2424_2449
   KEGG R05226

48. L-threonine-O-3-phosphate carboxy-lyase, EC 4.1.1.81
   H(+) + O-phosphonato-L-threonine(2-) ⇌ CO(2) + (R)-1-ammoniopropan-2-yl phosphate(1-)  (intracellular)
   Genes: MetaCyc_GHR7_1105_MONOMER or MetaCyc_GHR7_2518_MONOMER
   KEGG R06530

49. Uroporphyrinogen-III carboxy-lyase, EC 4.1.1.37
   4 H(+) + uroporphyrinogen III(8-) ⇌ 4 CO(2) + coproporphyrinogen III(4-)  (intracellular)
   Genes: Bcen2424_0111 or MetaCyc_GHR7_115_MONOMER
   KEGG R03197

50. Uroporphyrinogen I carboxy-lyase, EC 4.1.1.37
   4 H(+) + uroporphyrinogen I ⇌ 4 CO(2) + coproporphyrinogen I  (intracellular)
   Genes: Bcen2424_0111 or MetaCyc_GHR7_115_MONOMER
   KEGG R04972

51. ATP:cob(I)alamin Co-beta-adenosyltransferase, EC 2.5.1.17
   H(+) + ATP + cob(I)alamin ⇌ triphosphate(4-) + adenosylcobalamin  (intracellular)
   Genes: MetaCyc_GHR7_759_MONOMER or MetaCyc_GHR7_1698_MONOMER
   KEGG R01492

52. Hydroxymethylbilane hydro-lyase(cyclizing), EC 4.2.1.75
   H2O + uroporphyrinogen III(8-) ⇌ preuroporphyrinogen(8-)  (intracellular)
   Genes: Bcen2424_2424
   KEGG R03165

53. porphobilinogen:(4-[2-carboxyethyl]-3-[carboxymethyl]pyrrol-2-yl)methyltransferase (hydrolysing), EC 2.5.1.61, 4.2.1.24, 4.3.1.8
   H2O + 4 porphobilinogen(1-) ⇌ 4 NH4(+) + preuroporphyrinogen(8-)  (intracellular)
   Genes: Bcen2424_2425
   KEGG R00084

54. protoheme ferro-lyase (protoporphyrin-forming), EC 4.99.1.1
   2 H(+) + heme b ⇌ Fe(2+) + Protoporphyrin  (intracellular)
   Genes: Bcen2424_0746 or MetaCyc_GHR7_769_MONOMER
   KEGG R00310

55. 5-aminolevulinate hydro-lyase (adding 5-aminolevulinate and cyclizing; porphobilinogen-forming), EC 4.2.1.24
   H(+) + 2 H2O + porphobilinogen(1-) ⇌ 2 5-aminolevulinate  (intracellular)
   Genes: Bcen2424_0378 or MetaCyc_GHR7_393_MONOMER
   KEGG R00036

56. Precorrin 8X 11,12-methylmutase, EC 5.4.1.2
   H(+) + precorrin-8X(7-) ⇌ hydrogenobyrinate  (intracellular)
   Genes: Bcen2424_1673 or MetaCyc_GHR7_1719_MONOMER
   KEGG R05177

Genes: Bcen2424_0914, Bcen2424_0995, Bcen2424_2296, MetaCyc_GHR7_938_MONOMER, MetaCyc_GHR7_1022_MONOMER, MetaCyc_GHR7_2363_MONOMER, Bcen2424_2521, Bcen2424_2837, MetaCyc_GHR7_2909_MONOMER, Bcen2424_0746, MetaCyc_GHR7_769_MONOMER, Bcen2424_1658, MetaCyc_GHR7_2940_MONOMER, MetaCyc_GHR7_1704_MONOMER, Bcen2424_0111, MetaCyc_GHR7_115_MONOMER, Bcen2424_2424, Bcen2424_1654, Bcen2424_2470, Bcen2424_4509, Bcen2424_2425, Bcen2424_0378, MetaCyc_GHR7_393_MONOMER, Bcen2424_0961, Bcen2424_5913, MetaCyc_GHR7_986_MONOMER, Bcen2424_0511, MetaCyc_GHR7_527_MONOMER, Bcen2424_2056, MetaCyc_GHR7_2113_MONOMER, MetaCyc_GHR7_2382_MONOMER, Bcen2424_2469, Bcen2424_1672, Bcen2424_1671, Bcen2424_1678, Bcen2424_1677, Bcen2424_1674, MetaCyc_GHR7_1724_MONOMER, Bcen2424_1673, MetaCyc_GHR7_1719_MONOMER, Bcen2424_1651, MetaCyc_GHR7_6273_MONOMER, MetaCyc_GHR7_5773_MONOMER, MetaCyc_GHR7_99_MONOMER, MetaCyc_GHR7_945_MONOMER, MetaCyc_GHR7_1697_MONOMER, MetaCyc_GHR7_2504_MONOMER, MetaCyc_GHR7_2513_MONOMER, MetaCyc_GHR7_2845_MONOMER, Bcen2424_1657, MetaCyc_GHR7_1703_MONOMER, Bcen2424_0736, Bcen2424_1652, Bcen2424_2446, MetaCyc_GHR7_2515_MONOMER, MetaCyc_GHR7_759_MONOMER, MetaCyc_GHR7_1698_MONOMER, Bcen2424_2447, MetaCyc_GHR7_2516_MONOMER, Bcen2424_2452, MetaCyc_GHR7_2521_MONOMER, Bcen2424_2451, Bcen2424_2453, MetaCyc_GHR7_2522_MONOMER, Bcen2424_2838, Bcen2424_1074, Bcen2424_2448, Bcen2424_2449, MetaCyc_GHR7_2517_MONOMER, Bcen2424_1675, MetaCyc_GHR7_1721_MONOMER, Bcen2424_1653, Bcen2424_1676, MetaCyc_GHR7_1105_MONOMER, MetaCyc_GHR7_2518_MONOMER

Subsystem: Porphyrin and chlorophyll metabolism